gel_reference_model (margu2/iGEL604-GEM): Drug metabolism - other enzymes
Organism: an organism or community that the file does not name
11 reactions and 8 genes.

1. 5'-deoxy-5-fluorocytidine aminohydrolase (R08221), EC 3.5.4.5
   H2O + 5'-Deoxy-5-fluorocytidine => Ammonia + 5'-Deoxy-5-fluorouridine  (system)
   Genes: IB49_04245
   Note: Included by getKEGGModelForOrganism (without HMMs)

2. ATP:5-fluorouridine 5'-phosphotransferase (R08232), EC 2.7.1.48
   ATP + 5-Fluorouridine => ADP + 5-Fluorouridine monophosphate  (system)
   Genes: IB49_04610
   Note: Included by getKEGGModelForOrganism (without HMMs)

3. ATP:5-fluorodeoxyuridine 5'-phosphotransferase (R08233), EC 2.7.1.21
   ATP + 5-Fluorodeoxyuridine => ADP + 5-Fluorodeoxyuridine monophosphate  (system)
   Genes: IB49_09450
   Note: Included by getKEGGModelForOrganism (without HMMs)

4. 6-thioinosine 5'-monophosphate:diphosphate phospho-D-ribosyltransferase (R08237), EC 2.4.2.8
   5-Phospho-alpha-D-ribose 1-diphosphate + 6-Mercaptopurine => Diphosphate + 6-Thioinosine-5'-monophosphate  (system)
   Genes: IB49_10525
   Note: Included by getKEGGModelForOrganism (without HMMs)

5. 6-thioinosine 5'-monophosphate:NAD+ oxidoreductase (R08240), EC 1.1.1.205
   H2O + NAD+ + 6-Thioinosine-5'-monophosphate => NADH + H+ + 6-Thioxanthine 5'-monophosphate  (system)
   Genes: IB49_10215
   Note: Included by getKEGGModelForOrganism (without HMMs)

6. 6-thioxanthine 5'-monophosphate:L-glutamine amido-ligase (AMP-forming) (R08244), EC 6.3.5.2
   H2O + ATP + L-Glutamine + 6-Thioxanthine 5'-monophosphate => Diphosphate + AMP + L-Glutamate + 6-Thioguanosine monophosphate  (system)
   Genes: IB49_11635
   Note: Included by getKEGGModelForOrganism (without HMMs)

7. 6-methylthiopurine 5'-monophosphate ribonucleotide:diphosphate phospho-D-ribosyltransferase (R08238), EC 2.4.2.8
   5-Phospho-alpha-D-ribose 1-diphosphate + 6-Methylmercaptopurine => Diphosphate + 6-Methylthiopurine 5'-monophosphate ribonucleotide  (system)
   Genes: IB49_10525
   Note: Included by getKEGGModelForOrganism (without HMMs)

8. 6-thioguanosine monophosphate:diphosphate phospho-D-ribosyltransferase (R08245), EC 2.4.2.8
   5-Phospho-alpha-D-ribose 1-diphosphate + Thioguanine => Diphosphate + 6-Thioguanosine monophosphate  (system)
   Genes: IB49_10525
   Note: Included by getKEGGModelForOrganism (without HMMs)

9. ATP:5-fluorouridine-diphosphate phosphotransferase (R11894), EC 2.7.4.6
   ATP + 5-Fluorouridine diphosphate => ADP + 5-Fluorouridine triphosphate  (system)
   Genes: IB49_02820
   Note: Included by getKEGGModelForOrganism (without HMMs)

10. ATP:5-fluorodeoxyuridine-diphosphate phosphotransferase (R11895), EC 2.7.4.6
   ATP + 5-Fluorodeoxyuridine diphosphate => ADP + 5-Fluorodeoxyuridine triphosphate  (system)
   Genes: IB49_02820
   Note: Included by getKEGGModelForOrganism (without HMMs)

11. R11905, EC 2.5.1.18
   Glutathione + Hepatotoxins => R-S-Glutathione  (system)
   Genes: IB49_07410
   Note: Included by getKEGGModelForOrganism (without HMMs). Incomplete reaction